One subsystem of AGORA 1.03 Helicobacter winghamensis ATCC BAA-430, a genome-scale metabolic model of Helicobacter winghamensis ATCC BAA-430: 11 reactions and 9 genes.

1. 3-deoxy-D-arabino-heptulosonate 7-phosphate synthetase, EC 2.5.1.54
   D-Erythrose 4-phosphate + Water + Phosphoenolpyruvate → 2-Dehydro-3-deoxy-D-arabino-heptonate 7-phosphate + hydrogenphosphate  (cytosol)
   Genes: 556267.4.peg.1546

2. 3-dehydroquinate synthase, EC 4.2.3.4
   2-Dehydro-3-deoxy-D-arabino-heptonate 7-phosphate → 3-Dehydroquinate + hydrogenphosphate  (cytosol)
   Genes: 556267.4.peg.37

3. 3-dehydroquinate dehydratase, irreversible, EC 4.2.1.10
   3-Dehydroquinate → 3-Dehydroshikimate + Water  (cytosol)
   Genes: 556267.4.peg.664

4. shikimate dehydrogenase, EC 1.1.1.25, 1.1.1.282
   3-Dehydroshikimate + proton + Nicotinamide adenine dinucleotide phosphate - reduced ⇌ Nicotinamide adenine dinucleotide phosphate + Shikimate  (cytosol)
   Genes: 556267.4.peg.1650

5. shikimate kinase, EC 2.7.1.71
   ATP + Shikimate → ADP + proton + Shikimate 5-phosphate  (cytosol)
   Genes: 556267.4.peg.430

6. 3-phosphoshikimate 1-carboxyvinyltransferase, EC 2.5.1.19
   Phosphoenolpyruvate + Shikimate 5-phosphate ⇌ 5-O-(1-Carboxyvinyl)-3-phosphoshikimate + hydrogenphosphate  (cytosol)
   Genes: 556267.4.peg.1254

7. chorismate synthase, EC 4.2.3.5
   5-O-(1-Carboxyvinyl)-3-phosphoshikimate → chorismate + hydrogenphosphate  (cytosol)
   Genes: 556267.4.peg.1518

8. chorismate mutase, EC 5.4.99.5
   chorismate → Prephenate  (cytosol)
   Genes: 556267.4.peg.1605

9. L-arogenate:2-oxoglutarate aminotransferase
   L-Arogenate + Oxaloacetate ⇌ L-aspartate(1-) + Prephenate  (cytosol)
   Genes: 556267.4.peg.224

10. prephenate dehydratase, EC 4.2.1.51, 4.2.1.91
   proton + Prephenate → carbon dioxide + Water + keto-phenylpyruvate  (cytosol)
   Genes: 556267.4.peg.1605

11. Phenylalanine Transaminase, EC 2.6.1.1, 2.6.1.5, 2.6.1.57
   2-Oxoglutarate + L-phenylalanine ⇌ L-glutamate(1-) + keto-phenylpyruvate  (cytosol)
   Genes: 556267.4.peg.224

Subsystem: Phenylalanine metabolism